P2_G8 (Mvgnu/glyclact): Cysteine Metabolism
Organism: an organism or community that the file does not name
19 reactions and 23 genes.
The model file names no subsystems; reactions are grouped by the subsystem or pathway that their identifiers have in BiGG, VMH, KEGG or MetaCyc, so a group may be only a fragment of its pathway.

1. 3-sulfino-alanine transaminase (irreversible) (3SALATAi), EC 2.6.1.1
   3-Sulfino-L-alanine + 2-Oxoglutarate + H+ ⇌ 3-Sulfinopyruvate + L-Glutamate  (cytosol)

2. Alanyl aminopeptidase (cys-gly) (AMPTASECG), EC 3.4.11.1, 3.4.11.2, 3.4.11.23, 3.4.13.-, 3.4.13.18
   Cys Gly + H2O → L-Cysteine + Glycine  (cytosol)
   Genes: MBJDDIIC_00008 or MBJDDIIC_00794 or MBJDDIIC_02017 or MBJDDIIC_02966 or (MBJDDIIC_01232 and MBJDDIIC_03019)

3. Cysteine Desulfhydrase (CYSDS), EC 4.4.1.1, 4.4.1.28, 4.4.1.8
   L-Cysteine + H2O → Hydrogen sulfide + Ammonium + Pyruvate  (cytosol)
   Genes: MBJDDIIC_01456 or MBJDDIIC_01511

4. Cysteine synthase (CYSS), EC 2.5.1.47, 2.5.1.65
   O-Acetyl-L-serine + Hydrogen sulfide → Acetate + L-Cysteine + H+  (cytosol)
   Genes: MBJDDIIC_01935

5. Cysteine transaminase (CYSTA), EC 2.6.1.1, 2.6.1.3
   2-Oxoglutarate + L-Cysteine → L-Glutamate + Mercaptopyruvate  (cytosol)
   Genes: MBJDDIIC_02394

6. 3-mercaptopyruvate sulfurtransferase (MCPST), EC 2.8.1.2
   Hydrogen cyanide + Mercaptopyruvate → H+ + Pyruvate + Thiocyanate  (cytosol)
   Genes: MBJDDIIC_01247

7. Cysteine synthase (CYSS_2), EC 2.5.1.47, 2.5.1.65
   O-Acetyl-L-serine + Hydrogen sulfide → Acetate + L-Cysteine + H+  (cytosol)
   Genes: MBJDDIIC_01935

8. ASPA2
   3-Sulfino-L-alanine + 2-Oxoglutarate + H+ → 3-Sulfinopyruvate + L-Glutamate  (cytosol)
   Genes: MBJDDIIC_02394

9. D-cysteine desulfhydrase (CYSDDS), EC 4.4.1.15
   D-Cysteine + H2O → Hydrogen sulfide + Ammonium + Pyruvate  (cytosol)
   Genes: MBJDDIIC_00408

10. Sulfate adenyltransferase (SADT2), EC 2.7.7.4
   ATP + GTP + H2O + Sulfate → Adenosine 5'-phosphosulfate + GDP + Phosphate + Diphosphate  (cytosol)
   Genes: MBJDDIIC_00111

11. Adenylyl-sulfate kinase (ADSK), EC 2.7.1.25
   Adenosine 5'-phosphosulfate + ATP → ADP + H+ + 3'-Phosphoadenylyl sulfate  (cytosol)
   Genes: MBJDDIIC_00111

12. Phosphoadenylyl-sulfate reductase (thioredoxin) (PAPSR), EC 1.8.4.8
   3'-Phosphoadenylyl sulfate + Reduced thioredoxin → 2 H+ + Adenosine 3',5'-bisphosphate + Sulfite + Oxidized thioredoxin  (cytosol)
   Genes: MBJDDIIC_00373 or MBJDDIIC_00465 or MBJDDIIC_00492 or MBJDDIIC_00560 or (MBJDDIIC_00465 and MBJDDIIC_00492) or (MBJDDIIC_00465 and MBJDDIIC_02432)

13. 3',5'-bisphosphate nucleotidase (BPNT), EC 3.1.3.7, 3.1.3.97
   H2O + Adenosine 3',5'-bisphosphate → AMP + Phosphate  (cytosol)
   Genes: MBJDDIIC_02146

14. Sulfite reductase (NADPH2) (SULR), EC 1.8.1.2
   5 H+ + 3 NADPH + Sulfite → 3 H2O + Hydrogen sulfide + 3 NADP+  (cytosol)
   Genes: MBJDDIIC_00043 or MBJDDIIC_01222

15. Phosphoadenylyl-sulfate reductase (glutaredoxin) (PAPSR2), EC 1.8.4.8
   Glutaredoxin (reduced) + 3'-Phosphoadenylyl sulfate → Glutaredoxin (oxidized) + 2 H+ + Adenosine 3',5'-bisphosphate + Sulfite  (cytosol)
   Genes: MBJDDIIC_00465

16. Serine O-acetyltransferase (SERAT), EC 2.3.1.30
   Acetyl-CoA + L-Serine ⇌ O-Acetyl-L-serine + CoA  (cytosol)
   Genes: MBJDDIIC_01079 or MBJDDIIC_01936

17. Cysteine synthase  Thiosulfate (AHSERL4), EC 2.5.1.47, 2.5.1.49, 4.2.99.8
   O-Acetyl-L-serine + Reduced thioredoxin + Thiosulfate → Acetate + L-Cysteine + H+ + Sulfite + Oxidized thioredoxin  (cytosol)
   Genes: MBJDDIIC_01935

18. O-acetyl-L-serine sulfhydrylase (SLCYSS), EC 2.5.1.47
   O-Acetyl-L-serine + Thiosulfate → Acetate + S-Sulfo-L-cysteine  (cytosol)
   Genes: MBJDDIIC_01935

19. S-sulfo-L-cysteine sulfite lyase (SCYSSL)
   2 Reduced glutathione + S-Sulfo-L-cysteine → L-Cysteine + Oxidized glutathione + H+ + Sulfite  (cytosol)

Genes: MBJDDIIC_00111, MBJDDIIC_01935, MBJDDIIC_00008, MBJDDIIC_00794, MBJDDIIC_02017, MBJDDIIC_02966, MBJDDIIC_01232, MBJDDIIC_03019, MBJDDIIC_02394, MBJDDIIC_02146, MBJDDIIC_00408, MBJDDIIC_01456, MBJDDIIC_01511, MBJDDIIC_01247, MBJDDIIC_00373, MBJDDIIC_00465, MBJDDIIC_00492, MBJDDIIC_00560, MBJDDIIC_02432, MBJDDIIC_01079, MBJDDIIC_01936, MBJDDIIC_00043, MBJDDIIC_01222